Pathway: Mycolic acid biosynthesis - Limnohabitans sp. INBF002
KEGG pathway limi00074
Organism: Limnohabitans sp. INBF002 (Prokaryotes > Bacteria > Betaproteobacteria > Limnohabitans)
The steps and any description are KEGG's general ones. This genome's genes are matched to them by orthology.
Only part of this genome's gene assignments is listed here.
Class: Metabolism > Lipid metabolism

## Reactions
- Malonyl-CoA + Acyl-carrier protein => Malonyl-[acyl-carrier protein]. Malonyl-CoA + Acyl-carrier protein <=> CoA + Malonyl-[acyl-carrier protein] (R01626, EC 2.3.1.39). Catalysed by [acyl-carrier-protein] S-malonyltransferase: fabD (LINBF2_20200).
- Apo-[acyl-carrier protein] => Acyl-carrier protein. CoA + Apo-[acyl-carrier protein] <=> Adenosine 3',5'-bisphosphate + Acyl-carrier protein (R01625, EC 2.7.8.7). Catalysed by holo-[acyl-carrier protein] synthase: acpS (LINBF2_20080).
